Valine, leucine and isoleucine degradation in Gardnerella vaginalis
Subsystem of 2702.337 (emmamglass/bacterialvaginosis_interactions), a genome-scale metabolic model of Gardnerella vaginalis. It holds 4 reactions and 3 genes.
The model file names no subsystems; reactions are grouped by the subsystem or pathway that their identifiers have in BiGG, VMH, KEGG or MetaCyc, so a group may be only a fragment of its pathway.
Gene identifiers with a prefix, such as gva:HMPREF0424_0858, appear to be sequence matches in KEGG and can belong to other species.

1. Valine Transaminase (rxn38055_c), EC 2.6.1.42, 2.6.1.6
   2-Oxoglutarate + L-Valine <=> 3-Methyl-2-oxobutanoate + L-Glutamate  (cytosol)
   Genes: gva:HMPREF0424_0858

2. Isoleucine Transaminase (rxn38053_c), EC 2.6.1.42
   L-Isoleucine + 2-Oxoglutarate <=> 3MOP + L-Glutamate  (cytosol)
   Genes: gva:HMPREF0424_0858

3. BRANCHED-CHAINAMINOTRANSFERLEU-RXN (rxn38054_c), EC 2.6.1.42, 2.6.1.6, 2.6.1.67
   L-Leucine + 2-Oxoglutarate <=> 4MOP + L-Glutamate  (cytosol)
   Genes: gva:HMPREF0424_0858

4. Propionyl-Coa Carboxylase (rxn20619_c), EC 6.4.1.3
   ATP + Propionyl-CoA + H2CO3 => D-methylmalonyl-CoA + ADP + Phosphate + H+  (cytosol)
   Genes: gvh:HMPREF9231_0304 or gvg:HMPREF0421_21230